One subsystem of bsubtilis (hollowjellyfish0405/GEM-Analysis-gapseq-AlphaGEM-Zebrafish), a genome-scale metabolic model of an organism or community that the file does not name: 21 reactions and 6 genes.

1. ATP:acetate phosphotransferase, EC 2.7.2.1
   ATP + Acetate <-> ADP + Acetylphosphate  (cytosol)
   Genes: sp_P37877_P37877

2. acetyl-CoA:phosphate acetyltransferase, EC 2.3.1.8
   Phosphate + Acetyl-CoA <-> CoA + Acetylphosphate  (cytosol)
   Genes: sp_P39646_P39646

3. Ethanol:NAD+ oxidoreductase, EC 1.1.1.1
   NAD + Ethanol <-> H+ + NADH + Acetaldehyde  (cytosol)
   Genes: sp_C0SPA5_C0SPA5 or sp_P71017_P71017

4. acetaldehyde:NAD+ oxidoreductase (CoA-acetylating), EC 1.2.1.10
   NAD + CoA + Acetaldehyde <-> H+ + NADH + Acetyl-CoA  (cytosol)

5. Glycerol:NAD+ oxidoreductase, EC 1.1.1.21, 1.1.1.139
   NAD + Glycerol <-> H+ + NADH + D-Glyceraldehyde  (cytosol)
   Genes: sp_C0SPA5_C0SPA5 or sp_O32210_O32210 or sp_O34678_O34678 or sp_P71017_P71017

6. butanal:NAD+ oxidoreductase (CoA-acylating), EC 1.2.1.10
   NAD + CoA + Butanal <-> H+ + NADH + Butyryl-CoA  (cytosol)

7. Retinol:NAD+ oxidoreductase, EC 1.1.1.1
   NAD + Retinol <-> H+ + NADH + Retinal  (cytosol)
   Genes: sp_C0SPA5_C0SPA5 or sp_P71017_P71017

8. Propane-1,3-diol:NAD+ 1-oxidoreductase, EC 1.1.1.202
   H+ + NADH + Propanal <-> NAD + Optal  (cytosol)
   Genes: sp_C0SPA5_C0SPA5 or sp_P71017_P71017

9. Phenylethylalcohol:NAD+ oxidoreductase, EC 1.1.1.1
   NAD + 2-phenylethanol <-> H+ + NADH + alpha-Tolualdehyde  (cytosol)
   Genes: sp_C0SPA5_C0SPA5 or sp_P71017_P71017

10. 4-Hydroxyphenylethanol:NAD+ oxidoreductase, EC 1.1.1.1
   NAD + Tyrosol <-> H+ + NADH + 4-Hydroxyphenylacetaldehyde  (cytosol)
   Genes: sp_C0SPA5_C0SPA5 or sp_P71017_P71017

11. rxn03282, EC 1.1.1.1
   NAD + 5beta-Cholestane-3alpha,7alpha,26-triol <-> H+ + NADH + 3alpha,7alpha-Dihydroxy-5beta-cholestan-26-al  (cytosol)
   Genes: sp_C0SPA5_C0SPA5 or sp_P71017_P71017

12. 3,4-Dihydroxyphenylethyleneglycol:NAD+ oxidoreductase, EC 1.1.1.1
   NAD + 3,4-Dihydroxyphenylethyleneglycol <-> H+ + NADH + 3,4-Dihydroxymandelaldehyde  (cytosol)
   Genes: sp_C0SPA5_C0SPA5 or sp_P71017_P71017

13. 3-Methylbutanol:NAD(P) oxidoreductase, EC 1.1.1.1
   NAD + Isoamyl alcohol <-> H+ + NADH + 3-Methylbutanal  (cytosol)
   Genes: sp_C0SPA5_C0SPA5 or sp_P71017_P71017

14. 1-hydroxymethylnaphthalene:NAD+ oxidoreductase, EC 1.1.1.1
   NAD + 1-Naphthalenemethanol <-> H+ + NADH + 1-Naphthaldehyde  (cytosol)
   Genes: sp_C0SPA5_C0SPA5 or sp_P71017_P71017

15. (2-naphthyl)methanol:NAD+ oxidoreductase, EC 1.1.1.1
   NAD + (2-Naphthyl)methanol <-> H+ + NADH + 2-Naphthaldehyde  (cytosol)
   Genes: sp_C0SPA5_C0SPA5 or sp_P71017_P71017

16. Trichloroethanol:NAD+ oxidoreductase, EC 1.1.1.1
   H+ + NADH + Chloral hydrate -> H2O + NAD + Trichloroethanol  (cytosol)
   Genes: sp_C0SPA5_C0SPA5 or sp_P71017_P71017

17. alcophosphamide:NAD+ oxidoreductase, EC 1.1.1.1
   H+ + NADH + Aldophosphamide <-> NAD + Alcophosphamide  (cytosol)
   Genes: sp_C0SPA5_C0SPA5 or sp_P71017_P71017

18. 2-phenyl-1,3-propanediol monocarbamate:NAD+ oxidoreductase, EC 1.1.1.1
   NAD + 2-Phenyl-1,3-propanediol monocarbamate <-> H+ + NADH + 3-Carbamoyl-2-phenylpropionaldehyde  (cytosol)
   Genes: sp_C0SPA5_C0SPA5 or sp_P71017_P71017

19. 4-hydroxy-5-phenyltetrahydro-1,3-oxazin-2-one:NAD+ oxidoreductase, EC 1.1.1.1
   NAD + 4-Hydroxy-5-phenyltetrahydro-1,3-oxazin-2-one <-> H+ + NADH + 5-Phenyl-1,3-oxazinane-2,4-dione  (cytosol)
   Genes: sp_C0SPA5_C0SPA5 or sp_P71017_P71017

20. trans-3-Chloro-2-propene-1-ol:NAD+ oxidoreductase, EC 1.1.1.1
   NAD + trans-3-Chloro-2-propene-1-ol <-> H+ + NADH + 3-Chloroallyl aldehyde  (cytosol)
   Genes: sp_C0SPA5_C0SPA5 or sp_P71017_P71017

21. cis-3-Chloro-2-propene-1-ol:NAD+ oxidoreductase, EC 1.1.1.1
   NAD + cis-3-Chloro-2-propene-1-ol <-> H+ + NADH + cis-3-Chloroallyl aldehyde  (cytosol)
   Genes: sp_C0SPA5_C0SPA5 or sp_P71017_P71017

Subsystem: ethanolamine utilization